One subsystem of Path2Models BMID000000140296, a genome-scale metabolic model of Paludibacter propionicigenes (strain DSM 17365 / JCM 13257 / WB4): 5 reactions and 17 genes.
The model assigns no subsystems; reactions are grouped by the KEGG pathway of their KEGG reaction, so a group may be only a fragment of its pathway. Arrows are two-way because the pipeline did not curate directions.

1. dTDP-6-deoxy-L-talose:NADP+ 4-oxidoreductase, EC 1.1.1.133, 1.1.1.134
   H(+) + dTDP-4-dehydro-6-deoxy-L-mannose(2-) + NADPH <-> NADP(+) + dTDP-6-deoxy-beta-L-mannose  (intracellular)
   Genes: Palpr_0413 or Palpr_1216 or MetaCyc_GHIQ_424_MONOMER or MetaCyc_GHIQ_1245_MONOMER
   KEGG R02776, R02777

2. dTDP-4-dehydro-6-deoxy-D-glucose 3,5-epimerase, EC 5.1.3.13
   dTDP-4-dehydro-6-deoxy-L-mannose(2-) <-> dTDP-4-dehydro-6-deoxy-alpha-D-glucose  (intracellular)
   Genes: Palpr_0412 or Palpr_1217 or MetaCyc_GHIQ_423_MONOMER or MetaCyc_GHIQ_1246_MONOMER
   KEGG R06514

3. dTDPglucose 4,6-hydro-lyase, EC 4.2.1.46
   H2O + dTDP-4-dehydro-6-deoxy-alpha-D-glucose <-> dTDP-alpha-D-glucose  (intracellular)
   Genes: Palpr_0414 or Palpr_1296 or MetaCyc_GHIQ_425_MONOMER or MetaCyc_GHIQ_1326_MONOMER
   KEGG R06513

4. dTTP:alpha-D-glucose-1-phosphate thymidylyltransferase, EC 2.7.7.24, 2.7.7.33
   H(+) + diphosphate(3-) + dTDP-alpha-D-glucose <-> H(+) + dTTP(3-) + alpha-D-glucose 1-phosphate(2-)  (intracellular)
   Genes: Palpr_0411 or Palpr_1218 or MetaCyc_GHIQ_422_MONOMER or MetaCyc_GHIQ_1247_MONOMER
   KEGG R02328

5. dTDP-4-amino-4,6-dideoxy-D-glucose:2-oxoglutarate aminotransferase, EC 2.6.1.33, 2.6.1.59
   dTDP-4-amino-4,6-dideoxy-D-glucose(1-) + 2-oxoglutarate <-> dTDP-4-dehydro-6-deoxy-alpha-D-glucose + L-glutamate  (intracellular)
   Genes: MetaCyc_GHIQ_1172_MONOMER
   KEGG R02773

Genes: Palpr_0413, Palpr_1216, MetaCyc_GHIQ_424_MONOMER, MetaCyc_GHIQ_1245_MONOMER, Palpr_0412, Palpr_1217, MetaCyc_GHIQ_423_MONOMER, MetaCyc_GHIQ_1246_MONOMER, Palpr_0414, Palpr_1296, MetaCyc_GHIQ_425_MONOMER, MetaCyc_GHIQ_1326_MONOMER, Palpr_0411, Palpr_1218, MetaCyc_GHIQ_422_MONOMER, MetaCyc_GHIQ_1247_MONOMER, MetaCyc_GHIQ_1172_MONOMER

Subsystem: Polyketide sugar unit biosynthesis